Cardiolipin Biosynthesis CL(i-12:0/14:0/a-21:0/24:0) (SMP0675941)

Organism: Rattus norvegicus
Category: Metabolite Pathway / Metabolic
Propagated by homology from SMP0231113

Summary
Cardiolipin (CL) is an important component of the inner mitochondrial membrane where it constitutes about 20% of the total lipid composition. It is essential for the optimal function of numerous enzymes that are involved in mitochondrial energy metabolism (Wikipedia). Cardiolipin biosynthesis occurs mainly in the mitochondria, but there also exists an alternative synthesis route for CDP-diacylglycerol that takes place in the endoplasmic reticulum. This second route may supplement this pathway. All membrane-localized enzymes are coloured dark green in the image. First, dihydroxyacetone phosphate (or glycerone phosphate) from glycolysis is used by the cytosolic enzyme glycerol-3-phosphate dehydrogenase [NAD(+)] to synthesize sn-glycerol 3-phosphate. Second, the mitochondrial outer membrane enzyme glycerol-3-phosphate acyltransferase esterifies an acyl-group to the sn-1 position of sn-glycerol 3-phosphate to form 1-acyl-sn-glycerol 3-phosphate (lysophosphatidic acid or LPA). Third, the enzyme 1-acyl-sn-glycerol-3-phosphate acyltransferase converts LPA into phosphatidic acid (PA or 1,2-diacyl-sn-glycerol 3-phosphate) by esterifying an acyl-group to the sn-2 position of the glycerol backbone. PA is then transferred to the inner mitochondrial membrane to continue cardiolipin synthesis. Fourth, magnesium-dependent phosphatidate cytidylyltransferase catalyzes the conversion of PA into CDP-diacylglycerol. Fifth, CDP-diacylglycerol--glycerol-3-phosphate 3-phosphatidyltransferase synthesizes phosphatidylglycerophosphate (PGP). Sixth, phosphatidylglycerophosphatase and protein-tyrosine phosphatase dephosphorylates PGP to form phosphatidylglycerol (PG). Last, cardiolipin synthase catalyzes the synthesis of cardiolipin by transferring a phosphatidyl group from a second CDP-diacylglycerol to PG. It requires a divalent metal cation cofactor.

References
PMID 15057822, PMID 22673903, PMID 15489334, PMID 15632090